A KEGG organism pathway
Organism: Ruegeria sp. YS9 (Prokaryotes > Bacteria > Alphaproteobacteria > Ruegeria)
Projected from a reference pathway through KEGG orthologs, so not all of it need apply to this organism.
Only part of this genome's gene assignments is listed here.

Reaction sequence 1 (genes listed for only part of it)
(1) Propanoyl-CoA => (S)-Methylmalonyl-CoA. Reaction R01859.
(2) (S)-Methylmalonyl-CoA <=> (R)-Methylmalonyl-CoA. (R)-Methylmalonyl-CoA <=> (S)-Methylmalonyl-CoA (R02765, EC 5.1.99.1). Catalysed by methylmalonyl-CoA/ethylmalonyl-CoA epimerase: mce (NOR97_12155).
(3) (R)-Methylmalonyl-CoA <=> Succinyl-CoA (R00833, EC 5.4.99.2). Catalysed by methylmalonyl-CoA mutase: scpA (NOR97_11035).

Further reactions
  Propenoyl-CoA <=> 3-Hydroxypropionyl-CoA. 3-Hydroxypropionyl-CoA <=> Propenoyl-CoA + H2O (R03045, EC 4.2.1.17). Catalysed by 3-hydroxyacyl-CoA dehydrogenase / enoyl-CoA hydratase / 3-hydroxybutyryl-CoA epimerase: NOR97_04260.
  (Z)-But-2-ene-1,2,3-tricarboxylate <=> (2S,3R)-3-Hydroxybutane-1,2,3-tricarboxylate. (2S,3R)-3-Hydroxybutane-1,2,3-tricarboxylate <=> (Z)-But-2-ene-1,2,3-tricarboxylate + H2O (R04425, EC 4.2.1.99). Catalysed by aconitate hydratase 2 / 2-methylisocitrate dehydratase: NOR97_00200; aconitate hydratase A / 2-methylisocitrate dehydratase: acnA (NOR97_09680).
  Propanoyl-CoA <=> Propionyladenylate. Propionyladenylate + CoA <=> AMP + Propanoyl-CoA (R00926, EC 6.2.1.1, 6.2.1.17). Catalysed by acetyl-CoA synthetase: acs (NOR97_06160), NOR97_10400, NOR97_19975; propionyl-CoA synthetase: prpE (NOR97_04200).
  Propionyladenylate <=> Propanoate. ATP + Propanoate <=> Diphosphate + Propionyladenylate (R01354, EC 6.2.1.1, 6.2.1.17). Catalysed by acetyl-CoA synthetase: acs, NOR97_10400, NOR97_19975; propionyl-CoA synthetase: prpE.
  Propanoyl phosphate <=> Propanoyl-CoA. Propanoyl-CoA + Orthophosphate <=> Propanoyl phosphate + CoA (R00921, EC 2.3.1.8). Catalysed by phosphate acetyltransferase: pta (NOR97_13305).
  Thiamin diphosphate + 2-Oxobutanoate => 2-(alpha-Hydroxypropyl)thiamine diphosphate. 2-Oxobutanoate + Thiamin diphosphate <=> 2-(alpha-Hydroxypropyl)thiamine diphosphate + CO2 (R10996, EC 1.2.4.4). Catalysed by 2-oxoisovalerate dehydrogenase E1 component: NOR97_16795.
  2-(alpha-Hydroxypropyl)thiamine diphosphate + Enzyme N6-(lipoyl)lysine <=> Enzyme N6-(S-propyldihydrolipoyl)lysine + Thiamin diphosphate (R10997, EC 1.2.4.4). Catalysed by 2-oxoisovalerate dehydrogenase E1 component: NOR97_16795.
  Enzyme N6-(dihydrolipoyl)lysine => Enzyme N6-(lipoyl)lysine. Enzyme N6-(dihydrolipoyl)lysine + NAD+ <=> Enzyme N6-(lipoyl)lysine + NADH + H+ (R07618, EC 1.8.1.4). Catalysed by dihydrolipoyl dehydrogenase: lpdA (NOR97_00950), lpdA (NOR97_09290), lpdA (NOR97_17665).
  Propanoate <=> Propanoyl phosphate. ATP + Propanoate <=> ADP + Propanoyl phosphate (R01353, EC 2.7.2.1). Catalysed by acetate kinase: NOR97_18170.
  Propenoyl-CoA => Propanoyl-CoA. Propanoyl-CoA + NADP+ <=> Propenoyl-CoA + NADPH + H+ (R00919, EC 1.3.1.-). Catalysed by acrylyl-CoA reductase (NADPH): acuI (NOR97_07220).
  Acetyl-CoA => Malonyl-CoA. ATP + Acetyl-CoA + HCO3- <=> ADP + Orthophosphate + Malonyl-CoA (R00742, EC 6.4.1.2). Catalysed by acetyl-CoA carboxylase, biotin carboxylase subunit: accC (NOR97_03955); acetyl-CoA carboxylase carboxyl transferase subunit alpha: NOR97_12605; acetyl-CoA carboxylase carboxyl transferase subunit beta: accD (NOR97_18855); acetyl-CoA carboxylase biotin carboxyl carrier protein: accB (NOR97_03960).
  Succinate <=> Succinyl-CoA. ATP + Succinate + CoA <=> ADP + Orthophosphate + Succinyl-CoA (R00405, EC 6.2.1.5). Catalysed by succinyl-CoA synthetase alpha subunit: sucD (NOR97_00980); succinyl-CoA synthetase beta subunit: sucC (NOR97_00990).

Name of this pathway: Propanoate metabolism - Ruegeria sp. YS9
KEGG pathway ruy00640
Class: Metabolism > Carbohydrate metabolism
